GCA_003697165.2 (dienerlab/2026_strain_course): L-arginine biosynthesis III (via N-acetyl-L-citrulline)
Organism: an organism or community that the file does not name
10 reactions and 12 genes.

reaction | equation | compartment | EC | gene rule | PMID
hydrogen-carbonate:L-glutamine amido-ligase (ADP-forming, carbamate-phosphorylating) | H2O + 2 ATP + L-Glutamine + H2CO3 -> Phosphate + 2 H+ + 2 ADP + L-Glutamate + Carbamoylphosphate | cytosol | 6.3.5.5 | CP033092_2_3738 and CP033092_2_3739 | -
Acetyl-CoA:L-glutamate N-acetyltransferase | L-Glutamate + Acetyl-CoA -> H+ + CoA + N-Acetyl-L-glutamate | cytosol | 2.3.1.1 | CP033092_2_4324 or CP033092_2_961 | -
ATP:N-acetyl-L-glutamate 5-phosphotransferase | ATP + N-Acetyl-L-glutamate <-> ADP + n-acetylglutamyl-phosphate | cytosol | 2.7.2.8 | CP033092_2_4325 | -
N-acetyl-L-glutamate-5-semialdehyde:NADP+ 5-oxidoreductase (phosphrylating) | Phosphate + NADP + 2-Acetamido-5-oxopentanoate <-> H+ + NADPH + n-acetylglutamyl-phosphate | cytosol | 1.2.1.38 | CP033092_2_4326 | -
N2-Acetyl-L-ornithine:2-oxoglutarate aminotransferase | 2-Oxoglutarate + N-Acetylornithine <-> L-Glutamate + 2-Acetamido-5-oxopentanoate | cytosol | 2.6.1.11 | CP033092_2_1141 or CP033092_2_2139 or CP033092_2_362 or CP033092_2_628 | -
N2-Acetyl-L-ornithine amidohydrolase | H2O + N-Acetylornithine <-> Acetate + Ornithine | cytosol | 3.5.1.16 | CP033092_2_4327 | -
N-acetyl-L-citrulline amidohydrolase | H2O + N-Acetyl-L-citrulline <-> Acetate + Citrulline | cytosol | 3.5.1.16 | CP033092_2_4327 | -
L-Citrulline:L-aspartate ligase (AMP-forming) | ATP + L-Aspartate + Citrulline -> PPi + 2 H+ + AMP + L-Argininosuccinate | cytosol | 6.3.4.5 | CP033092_2_544 | -
2-(Nomega-L-arginino)succinate arginine-lyase (fumarate-forming) | L-Argininosuccinate <-> Fumarate + L-Arginine | cytosol | 4.3.2.1 | CP033092_2_4324 | -
rxn07456 | NH3 + 2 ATP + H2CO3 -> Phosphate + 2 H+ + 2 ADP + Carbamoylphosphate | cytosol | 6.3.5.5 | CP033092_2_3738 and CP033092_2_3739 | -